# O-Antigen nucleotide sugar biosynthesis - Acinetobacter sp. C32I
KEGG pathway accx00541
Organism: Acinetobacter sp. C32I
Projected from a reference pathway through KEGG orthologs, so not all of it need apply to this organism.
Only part of this genome's gene assignments is listed here.
Class: Metabolism > Glycan biosynthesis and metabolism

## CMP-KDO biosynthesis, ribulose-5P => CMP-KDO (module M00063, partly present)
Step 1: D-Ribulose 5-phosphate <=> D-Arabinose 5-phosphate. Reaction R01530.
Step 2: D-Arabinose 5-phosphate => 3-Deoxy-D-manno-octulosonate 8-phosphate. Reaction R03254.
Step 3: 3-Deoxy-D-manno-octulosonate 8-phosphate => 3-Deoxy-D-manno-octulosonate. 3-Deoxy-D-manno-octulosonate 8-phosphate + H2O <=> 3-Deoxy-D-manno-octulosonate + Orthophosphate (R03350, EC 3.1.3.45). Catalysed by 3-deoxy-D-manno-octulosonate 8-phosphate phosphatase (KDO 8-P phosphatase): NDN13_00590.
Step 4: 3-Deoxy-D-manno-octulosonate => CMP-3-deoxy-D-manno-octulosonate. CTP + 3-Deoxy-D-manno-octulosonate <=> Diphosphate + CMP-3-deoxy-D-manno-octulosonate (R03351, EC 2.7.7.38). Catalysed by 3-deoxy-manno-octulosonate cytidylyltransferase (CMP-KDO synthetase): kdsB (NDN13_06025).

## Further reactions
- N-Acetyl-alpha-D-glucosamine 1-phosphate => UDP-N-acetyl-alpha-D-glucosamine. UTP + N-Acetyl-alpha-D-glucosamine 1-phosphate <=> Diphosphate + UDP-N-acetyl-alpha-D-glucosamine (R00416, EC 2.7.7.23). Catalysed by bifunctional UDP-N-acetylglucosamine pyrophosphorylase / glucosamine-1-phosphate N-acetyltransferase: glmU (NDN13_14030).
